Pathway: Valine, leucine and isoleucine degradation - Pantoea sp. SO10
KEGG pathway pans00280
Organism: Pantoea sp. SO10 (Prokaryotes > Bacteria > Enterobacteria > Pantoea)
The steps and any description are KEGG's general ones. This genome's genes are matched to them by orthology.
Class: Metabolism > Amino acid metabolism

[Reactions]
- L-Leucine <=> 4-Methyl-2-oxopentanoate. L-Leucine + 2-Oxoglutarate <=> 4-Methyl-2-oxopentanoate + L-Glutamate (R01090, EC 2.6.1.42). Catalysed by branched-chain amino acid aminotransferase: FCN45_18640.
- Enzyme N6-(dihydrolipoyl)lysine => Enzyme N6-(lipoyl)lysine. Enzyme N6-(dihydrolipoyl)lysine + NAD+ <=> Enzyme N6-(lipoyl)lysine + NADH + H+ (R07618, EC 1.8.1.4). Catalysed by dihydrolipoyl dehydrogenase: lpdA (FCN45_03540).
- 2-Methylbut-2-enoyl-CoA => (2S,3S)-3-Hydroxy-2-methylbutanoyl-CoA. (2S,3S)-3-Hydroxy-2-methylbutanoyl-CoA <=> 2-Methylbut-2-enoyl-CoA + H2O (R04204, EC 4.2.1.17). Catalysed by 3-hydroxyacyl-CoA dehydrogenase / enoyl-CoA hydratase / 3-hydroxybutyryl-CoA epimerase: fadJ (FCN45_13470); 3-hydroxyacyl-CoA dehydrogenase / enoyl-CoA hydratase / 3-hydroxybutyryl-CoA epimerase / enoyl-CoA isomerase: fadB (FCN45_01015).
- (2S,3S)-3-Hydroxy-2-methylbutanoyl-CoA <=> 2-Methylacetoacetyl-CoA. (2S,3S)-3-Hydroxy-2-methylbutanoyl-CoA + NAD+ <=> 2-Methylacetoacetyl-CoA + NADH + H+ (R04203, EC 1.1.1.35). Catalysed by 3-hydroxyacyl-CoA dehydrogenase / enoyl-CoA hydratase / 3-hydroxybutyryl-CoA epimerase: fadJ; 3-hydroxyacyl-CoA dehydrogenase / enoyl-CoA hydratase / 3-hydroxybutyryl-CoA epimerase / enoyl-CoA isomerase: fadB.
- 2-Methylacetoacetyl-CoA => Propanoyl-CoA + Acetyl-CoA. Propanoyl-CoA + Acetyl-CoA <=> CoA + 2-Methylacetoacetyl-CoA (R00927, EC 2.3.1.16). Catalysed by acetyl-CoA acyltransferase: fadA (FCN45_01010), fadI (FCN45_13475).
- Acetyl-CoA <=> Acetoacetyl-CoA. 2 Acetyl-CoA <=> CoA + Acetoacetyl-CoA (R00238, EC 2.3.1.16). Catalysed by acetyl-CoA acyltransferase: fadA, fadI.
- 2-Methylprop-2-enoyl-CoA => (S)-3-Hydroxyisobutyryl-CoA. 2-Methylprop-2-enoyl-CoA + H2O <=> (S)-3-Hydroxyisobutyryl-CoA (R04224, EC 4.2.1.17). Catalysed by 3-hydroxyacyl-CoA dehydrogenase / enoyl-CoA hydratase / 3-hydroxybutyryl-CoA epimerase: fadJ; 3-hydroxyacyl-CoA dehydrogenase / enoyl-CoA hydratase / 3-hydroxybutyryl-CoA epimerase / enoyl-CoA isomerase: fadB.
- (S)-3-Hydroxyisobutyrate <=> (S)-Methylmalonate semialdehyde. (S)-3-Hydroxyisobutyrate + NAD+ <=> (S)-Methylmalonate semialdehyde + NADH + H+ (R05066, EC 1.1.1.31). Catalysed by 3-hydroxyisobutyrate dehydrogenase: FCN45_09130.
- 3-Methylcrotonyl-CoA <=> 3-Hydroxyisovaleryl-CoA. 3-Hydroxyisovaleryl-CoA <=> 3-Methylcrotonyl-CoA + H2O (R04137, EC 4.2.1.17). Catalysed by 3-hydroxyacyl-CoA dehydrogenase / enoyl-CoA hydratase / 3-hydroxybutyryl-CoA epimerase: fadJ; 3-hydroxyacyl-CoA dehydrogenase / enoyl-CoA hydratase / 3-hydroxybutyryl-CoA epimerase / enoyl-CoA isomerase: fadB.
- L-Valine <=> 3-Methyl-2-oxobutanoic acid. L-Valine + 2-Oxoglutarate <=> 3-Methyl-2-oxobutanoic acid + L-Glutamate (R01214, EC 2.6.1.42). Catalysed by branched-chain amino acid aminotransferase: FCN45_18640.
- 2-Methyl-3-oxopropanoate => Propanoyl-CoA. 2-Methyl-3-oxopropanoate + CoA + NAD+ <=> Propanoyl-CoA + CO2 + NADH + H+ (R00922, EC 1.2.1.27). Catalysed by malonate-semialdehyde dehydrogenase (acetylating) / methylmalonate-semialdehyde dehydrogenase: FCN45_18105.
- L-Isoleucine <=> (S)-3-Methyl-2-oxopentanoic acid. L-Isoleucine + 2-Oxoglutarate <=> (S)-3-Methyl-2-oxopentanoic acid + L-Glutamate (R02199, EC 2.6.1.42). Catalysed by branched-chain amino acid aminotransferase: FCN45_18640.
